# Metabolic pathways - Mycobacterium shinjukuense (part 1 of 8)
KEGG pathway mshj01100
Organism: Mycobacterium shinjukuense (Prokaryotes > Bacteria > Actinomycetota > Mycobacterium)
Projected from a reference pathway through KEGG orthologs, so not all of it need apply to this organism.
Class: Pathway map

Fatty acid biosynthesis, elongation (module M00083, complete in this genome):
1. Acetyl-[acyl-carrier protein] + Malonyl-[acyl-carrier protein] <=> Acetoacetyl-[acp]. Acetyl-[acyl-carrier protein] + Malonyl-[acyl-carrier protein] <=> Acetoacetyl-[acp] + CO2 + Acyl-carrier protein (R04355, EC 2.3.1.-). Catalysed by fatty acid synthase, bacteria type: fas (MSHI_05970).
2. Acetoacetyl-[acp] <=> (3R)-3-Hydroxybutanoyl-[acyl-carrier protein]. (3R)-3-Hydroxybutanoyl-[acyl-carrier protein] + NADP+ <=> Acetoacetyl-[acp] + NADPH + H+ (R04533, EC 1.1.1.100, 2.3.1.-). Catalysed by 3-oxoacyl-[acyl-carrier protein] reductase: fabG2 (MSHI_05720), fabG4 (MSHI_32350), MSHI_38760; fatty acid synthase, bacteria type: fas.
3. (3R)-3-Hydroxybutanoyl-[acyl-carrier protein] <=> But-2-enoyl-[acyl-carrier protein]. (3R)-3-Hydroxybutanoyl-[acyl-carrier protein] <=> But-2-enoyl-[acyl-carrier protein] + H2O (R04428, EC 2.3.1.-). Catalysed by fatty acid synthase, bacteria type: fas.
4. But-2-enoyl-[acyl-carrier protein] <=> Butyryl-[acp]. Butyryl-[acp] + NAD+ <=> But-2-enoyl-[acyl-carrier protein] + NADH + H+ (R04429, EC 2.3.1.-). Catalysed by fatty acid synthase, bacteria type: fas.
5. Butyryl-[acp] + Malonyl-[acyl-carrier protein] <=> 3-Oxohexanoyl-[acp]. Butyryl-[acp] + Malonyl-[acyl-carrier protein] <=> 3-Oxohexanoyl-[acp] + CO2 + Acyl-carrier protein (R04952, EC 2.3.1.-). Catalysed by fatty acid synthase, bacteria type: fas.
6. 3-Oxohexanoyl-[acp] <=> (3R)-3-Hydroxyhexanoyl-[acyl-carrier protein]. (3R)-3-Hydroxyhexanoyl-[acyl-carrier protein] + NADP+ <=> 3-Oxohexanoyl-[acp] + NADPH + H+ (R04953, EC 1.1.1.100, 2.3.1.-). Catalysed by 3-oxoacyl-[acyl-carrier protein] reductase: fabG2, fabG4, MSHI_38760; fatty acid synthase, bacteria type: fas.
7. (3R)-3-Hydroxyhexanoyl-[acyl-carrier protein] <=> trans-Hex-2-enoyl-[acp]. (3R)-3-Hydroxyhexanoyl-[acyl-carrier protein] <=> trans-Hex-2-enoyl-[acp] + H2O (R04954, EC 2.3.1.-). Catalysed by fatty acid synthase, bacteria type: fas.
8. trans-Hex-2-enoyl-[acp] <=> Hexanoyl-[acp]. Hexanoyl-[acp] + NAD+ <=> trans-Hex-2-enoyl-[acp] + NADH + H+ (R04955, EC 2.3.1.-). Catalysed by fatty acid synthase, bacteria type: fas.
9. Hexanoyl-[acp] + Malonyl-[acyl-carrier protein] <=> 3-Oxooctanoyl-[acp]. Hexanoyl-[acp] + Malonyl-[acyl-carrier protein] <=> 3-Oxooctanoyl-[acp] + CO2 + Acyl-carrier protein (R04957, EC 2.3.1.-). Catalysed by fatty acid synthase, bacteria type: fas.
10. 3-Oxooctanoyl-[acp] <=> (3R)-3-Hydroxyoctanoyl-[acyl-carrier protein]. (3R)-3-Hydroxyoctanoyl-[acyl-carrier protein] + NADP+ <=> 3-Oxooctanoyl-[acp] + NADPH + H+ (R04536, EC 1.1.1.100, 2.3.1.-). Catalysed by 3-oxoacyl-[acyl-carrier protein] reductase: fabG2, fabG4, MSHI_38760; fatty acid synthase, bacteria type: fas.
11. (3R)-3-Hydroxyoctanoyl-[acyl-carrier protein] <=> trans-Oct-2-enoyl-[acp]. (3R)-3-Hydroxyoctanoyl-[acyl-carrier protein] <=> trans-Oct-2-enoyl-[acp] + H2O (R04537, EC 2.3.1.-). Catalysed by fatty acid synthase, bacteria type: fas.
12. trans-Oct-2-enoyl-[acp] <=> Octanoyl-[acp]. Octanoyl-[acp] + NAD+ <=> trans-Oct-2-enoyl-[acp] + NADH + H+ (R04958, EC 2.3.1.-). Catalysed by fatty acid synthase, bacteria type: fas.
13. Octanoyl-[acp] + Malonyl-[acyl-carrier protein] <=> 3-Oxodecanoyl-[acp]. Octanoyl-[acp] + Malonyl-[acyl-carrier protein] <=> 3-Oxodecanoyl-[acp] + CO2 + Acyl-carrier protein (R04960, EC 2.3.1.-). Catalysed by fatty acid synthase, bacteria type: fas.
14. 3-Oxodecanoyl-[acp] <=> (3R)-3-Hydroxydecanoyl-[acyl-carrier protein]. (3R)-3-Hydroxydecanoyl-[acyl-carrier protein] + NADP+ <=> 3-Oxodecanoyl-[acp] + NADPH (R04534, EC 1.1.1.100, 2.3.1.-). Catalysed by 3-oxoacyl-[acyl-carrier protein] reductase: fabG2, fabG4, MSHI_38760; fatty acid synthase, bacteria type: fas.
15. (3R)-3-Hydroxydecanoyl-[acyl-carrier protein] <=> trans-Dec-2-enoyl-[acp]. (3R)-3-Hydroxydecanoyl-[acyl-carrier protein] <=> trans-Dec-2-enoyl-[acp] + H2O (R04535, EC 2.3.1.-). Catalysed by fatty acid synthase, bacteria type: fas.
16. trans-Dec-2-enoyl-[acp] <=> Decanoyl-[acp]. Decanoyl-[acp] + NAD+ <=> trans-Dec-2-enoyl-[acp] + NADH + H+ (R04961, EC 2.3.1.-). Catalysed by fatty acid synthase, bacteria type: fas.
17. Decanoyl-[acp] + Malonyl-[acyl-carrier protein] <=> 3-Oxododecanoyl-[acp]. Decanoyl-[acp] + Malonyl-[acyl-carrier protein] <=> 3-Oxododecanoyl-[acp] + CO2 + Acyl-carrier protein (R04963, EC 2.3.1.-). Catalysed by fatty acid synthase, bacteria type: fas.
18. 3-Oxododecanoyl-[acp] <=> (3R)-3-Hydroxydodecanoyl-[acyl-carrier protein]. (3R)-3-Hydroxydodecanoyl-[acyl-carrier protein] + NADP+ <=> 3-Oxododecanoyl-[acp] + NADPH + H+ (R04964, EC 1.1.1.100, 2.3.1.-). Catalysed by 3-oxoacyl-[acyl-carrier protein] reductase: fabG2, fabG4, MSHI_38760; fatty acid synthase, bacteria type: fas.
19. (3R)-3-Hydroxydodecanoyl-[acyl-carrier protein] <=> trans-Dodec-2-enoyl-[acp]. (3R)-3-Hydroxydodecanoyl-[acyl-carrier protein] <=> trans-Dodec-2-enoyl-[acp] + H2O (R04965, EC 2.3.1.-). Catalysed by fatty acid synthase, bacteria type: fas.
20. trans-Dodec-2-enoyl-[acp] <=> Dodecanoyl-[acyl-carrier protein]. Dodecanoyl-[acyl-carrier protein] + NAD+ <=> trans-Dodec-2-enoyl-[acp] + NADH + H+ (R04724, EC 2.3.1.-). Catalysed by fatty acid synthase, bacteria type: fas.
21. Dodecanoyl-[acyl-carrier protein] + Malonyl-[acyl-carrier protein] <=> 3-Oxotetradecanoyl-[acp]. Dodecanoyl-[acyl-carrier protein] + Malonyl-[acyl-carrier protein] <=> 3-Oxotetradecanoyl-[acp] + CO2 + Acyl-carrier protein (R04726, EC 2.3.1.-). Catalysed by fatty acid synthase, bacteria type: fas.
22. 3-Oxotetradecanoyl-[acp] <=> (3R)-3-Hydroxytetradecanoyl-[acyl-carrier protein]. (3R)-3-Hydroxytetradecanoyl-[acyl-carrier protein] + NADP+ <=> 3-Oxotetradecanoyl-[acp] + NADPH + H+ (R04566, EC 1.1.1.100, 2.3.1.-). Catalysed by 3-oxoacyl-[acyl-carrier protein] reductase: fabG2, fabG4, MSHI_38760; fatty acid synthase, bacteria type: fas.
23. (3R)-3-Hydroxytetradecanoyl-[acyl-carrier protein] <=> trans-Tetradec-2-enoyl-[acp]. (3R)-3-Hydroxytetradecanoyl-[acyl-carrier protein] <=> trans-Tetradec-2-enoyl-[acp] + H2O (R04568, EC 2.3.1.-). Catalysed by fatty acid synthase, bacteria type: fas.
24. trans-Tetradec-2-enoyl-[acp] <=> Tetradecanoyl-[acp]. Tetradecanoyl-[acp] + NAD+ <=> trans-Tetradec-2-enoyl-[acp] + NADH + H+ (R04966, EC 2.3.1.-). Catalysed by fatty acid synthase, bacteria type: fas.
25. Tetradecanoyl-[acp] + Malonyl-[acyl-carrier protein] <=> 3-Oxohexadecanoyl-[acp]. Tetradecanoyl-[acp] + Malonyl-[acyl-carrier protein] <=> 3-Oxohexadecanoyl-[acp] + CO2 + Acyl-carrier protein (R04968, EC 2.3.1.-). Catalysed by fatty acid synthase, bacteria type: fas.
26. 3-Oxohexadecanoyl-[acp] <=> (3R)-3-Hydroxypalmitoyl-[acyl-carrier protein]. (3R)-3-Hydroxypalmitoyl-[acyl-carrier protein] + NADP+ <=> 3-Oxohexadecanoyl-[acp] + NADPH + H+ (R04543, EC 1.1.1.100, 2.3.1.-). Catalysed by 3-oxoacyl-[acyl-carrier protein] reductase: fabG2, fabG4, MSHI_38760; fatty acid synthase, bacteria type: fas.
27. (3R)-3-Hydroxypalmitoyl-[acyl-carrier protein] <=> trans-Hexadec-2-enoyl-[acp]. (3R)-3-Hydroxypalmitoyl-[acyl-carrier protein] <=> trans-Hexadec-2-enoyl-[acp] + H2O (R04544, EC 2.3.1.-). Catalysed by fatty acid synthase, bacteria type: fas.
28. trans-Hexadec-2-enoyl-[acp] <=> Hexadecanoyl-[acp]. Hexadecanoyl-[acp] + NAD+ <=> trans-Hexadec-2-enoyl-[acp] + NADH + H+ (R04969, EC 2.3.1.-). Catalysed by fatty acid synthase, bacteria type: fas.

beta-Oxidation (module M00087, complete in this genome):
1. Palmitoyl-CoA <=> trans-Hexadec-2-enoyl-CoA. Palmitoyl-CoA + FAD <=> trans-Hexadec-2-enoyl-CoA + FADH2 (R01279, EC 1.3.8.7, 1.3.8.8). Catalysed by acyl-CoA dehydrogenase: fadE13 (MSHI_01610), fadE23 (MSHI_23520), MSHI_23620, fadE4 (MSHI_32480), fadE2 (MSHI_33240), MSHI_35970, fadE1 (MSHI_36690); long-chain-acyl-CoA dehydrogenase: fadE20 (MSHI_20770).
2. trans-Hexadec-2-enoyl-CoA <=> (S)-3-Hydroxyhexadecanoyl-CoA. (S)-3-Hydroxyhexadecanoyl-CoA <=> trans-Hexadec-2-enoyl-CoA + H2O (R04738, EC 4.2.1.17). Catalysed by enoyl-CoA hydratase: echA8 (MSHI_02700), echA17 (MSHI_06440), echA12 (MSHI_17380); 3-hydroxyacyl-CoA dehydrogenase / enoyl-CoA hydratase / 3-hydroxybutyryl-CoA epimerase: fadB (MSHI_40980).
3. (S)-3-Hydroxyhexadecanoyl-CoA <=> 3-Oxopalmitoyl-CoA. (S)-3-Hydroxyhexadecanoyl-CoA + NAD+ <=> 3-Oxopalmitoyl-CoA + NADH + H+ (R04737, EC 1.1.1.35). Catalysed by 3-hydroxyacyl-CoA dehydrogenase / enoyl-CoA hydratase / 3-hydroxybutyryl-CoA epimerase: fadB.
4. 3-Oxopalmitoyl-CoA <=> Tetradecanoyl-CoA + Acetyl-CoA. Tetradecanoyl-CoA + Acetyl-CoA <=> CoA + 3-Oxopalmitoyl-CoA (R03991, EC 2.3.1.16). Catalysed by acetyl-CoA acyltransferase: fadA6 (MSHI_38820), MSHI_38940, MSHI_03500, ltp1 (MSHI_21450), MSHI_40800.
5. Tetradecanoyl-CoA <=> trans-Tetradec-2-enoyl-CoA. Tetradecanoyl-CoA + FAD <=> trans-Tetradec-2-enoyl-CoA + FADH2 (R03990, EC 1.3.8.7, 1.3.8.8). Catalysed by acyl-CoA dehydrogenase: fadE13, fadE23, MSHI_23620, fadE4, fadE2, MSHI_35970, fadE1; long-chain-acyl-CoA dehydrogenase: fadE20.
6. trans-Tetradec-2-enoyl-CoA <=> (S)-3-Hydroxytetradecanoyl-CoA. (S)-3-Hydroxytetradecanoyl-CoA <=> trans-Tetradec-2-enoyl-CoA + H2O (R04740, EC 4.2.1.17). Catalysed by enoyl-CoA hydratase: echA8, echA17, echA12; 3-hydroxyacyl-CoA dehydrogenase / enoyl-CoA hydratase / 3-hydroxybutyryl-CoA epimerase: fadB.
7. (S)-3-Hydroxytetradecanoyl-CoA <=> 3-Oxotetradecanoyl-CoA. (S)-3-Hydroxytetradecanoyl-CoA + NAD+ <=> 3-Oxotetradecanoyl-CoA + NADH (R04739, EC 1.1.1.35). Catalysed by 3-hydroxyacyl-CoA dehydrogenase / enoyl-CoA hydratase / 3-hydroxybutyryl-CoA epimerase: fadB.
8. 3-Oxotetradecanoyl-CoA <=> Lauroyl-CoA + Acetyl-CoA. Lauroyl-CoA + Acetyl-CoA <=> CoA + 3-Oxotetradecanoyl-CoA (R03858, EC 2.3.1.16). Catalysed by acetyl-CoA acyltransferase: fadA6, MSHI_38940, MSHI_03500, ltp1, MSHI_40800.
9. Lauroyl-CoA <=> 2-trans-Dodecenoyl-CoA. Lauroyl-CoA + FAD <=> 2-trans-Dodecenoyl-CoA + FADH2 (R03857, EC 1.3.8.7, 1.3.8.8). Catalysed by acyl-CoA dehydrogenase: fadE13, fadE23, MSHI_23620, fadE4, fadE2, MSHI_35970, fadE1; long-chain-acyl-CoA dehydrogenase: fadE20.
10. 2-trans-Dodecenoyl-CoA <=> (S)-3-Hydroxydodecanoyl-CoA. (S)-3-Hydroxydodecanoyl-CoA <=> 2-trans-Dodecenoyl-CoA + H2O (R04170, EC 4.2.1.17). Catalysed by enoyl-CoA hydratase: echA8, echA17, echA12; 3-hydroxyacyl-CoA dehydrogenase / enoyl-CoA hydratase / 3-hydroxybutyryl-CoA epimerase: fadB.
11. (S)-3-Hydroxydodecanoyl-CoA <=> 3-Oxododecanoyl-CoA. (S)-3-Hydroxydodecanoyl-CoA + NAD+ <=> 3-Oxododecanoyl-CoA + NADH + H+ (R04741, EC 1.1.1.35). Catalysed by 3-hydroxyacyl-CoA dehydrogenase / enoyl-CoA hydratase / 3-hydroxybutyryl-CoA epimerase: fadB.
12. 3-Oxododecanoyl-CoA <=> Decanoyl-CoA + Acetyl-CoA. Decanoyl-CoA + Acetyl-CoA <=> CoA + 3-Oxododecanoyl-CoA (R04742, EC 2.3.1.16). Catalysed by acetyl-CoA acyltransferase: fadA6, MSHI_38940, MSHI_03500, ltp1, MSHI_40800.
13. Decanoyl-CoA <=> trans-Dec-2-enoyl-CoA. Decanoyl-CoA + FAD <=> trans-Dec-2-enoyl-CoA + FADH2 (R04754, EC 1.3.8.7, 1.3.8.8). Catalysed by acyl-CoA dehydrogenase: fadE13, fadE23, MSHI_23620, fadE4, fadE2, MSHI_35970, fadE1; long-chain-acyl-CoA dehydrogenase: fadE20.
14. trans-Dec-2-enoyl-CoA <=> (S)-Hydroxydecanoyl-CoA. (S)-Hydroxydecanoyl-CoA <=> trans-Dec-2-enoyl-CoA + H2O (R04744, EC 4.2.1.17). Catalysed by enoyl-CoA hydratase: echA8, echA17, echA12; 3-hydroxyacyl-CoA dehydrogenase / enoyl-CoA hydratase / 3-hydroxybutyryl-CoA epimerase: fadB.
15. (S)-Hydroxydecanoyl-CoA <=> 3-Oxodecanoyl-CoA. Reaction R04743. No gene is listed for this step.
16. 3-Oxodecanoyl-CoA <=> Octanoyl-CoA + Acetyl-CoA. Octanoyl-CoA + Acetyl-CoA <=> CoA + 3-Oxodecanoyl-CoA (R03778, EC 2.3.1.16). Catalysed by acetyl-CoA acyltransferase: fadA6, MSHI_38940, MSHI_03500, ltp1, MSHI_40800.
17. Octanoyl-CoA <=> trans-Oct-2-enoyl-CoA. Octanoyl-CoA + FAD <=> trans-Oct-2-enoyl-CoA + FADH2 (R03777, EC 1.3.8.7, 1.3.8.8). Catalysed by acyl-CoA dehydrogenase: fadE13, fadE23, MSHI_23620, fadE4, fadE2, MSHI_35970, fadE1; long-chain-acyl-CoA dehydrogenase: fadE20.
18. trans-Oct-2-enoyl-CoA <=> (S)-3-Hydroxyoctanoyl-CoA. (S)-3-Hydroxyoctanoyl-CoA <=> trans-Oct-2-enoyl-CoA + H2O (R04746, EC 4.2.1.17). Catalysed by enoyl-CoA hydratase: echA8, echA17, echA12; 3-hydroxyacyl-CoA dehydrogenase / enoyl-CoA hydratase / 3-hydroxybutyryl-CoA epimerase: fadB.
19. (S)-3-Hydroxyoctanoyl-CoA <=> 3-Oxooctanoyl-CoA. (S)-3-Hydroxyoctanoyl-CoA + NAD+ <=> 3-Oxooctanoyl-CoA + NADH + H+ (R04745, EC 1.1.1.35). Catalysed by 3-hydroxyacyl-CoA dehydrogenase / enoyl-CoA hydratase / 3-hydroxybutyryl-CoA epimerase: fadB.
20. 3-Oxooctanoyl-CoA <=> Hexanoyl-CoA + Acetyl-CoA. Hexanoyl-CoA + Acetyl-CoA <=> CoA + 3-Oxooctanoyl-CoA (R04747, EC 2.3.1.16). Catalysed by acetyl-CoA acyltransferase: fadA6, MSHI_38940, MSHI_03500, ltp1, MSHI_40800.
21. Hexanoyl-CoA <=> trans-Hex-2-enoyl-CoA. Hexanoyl-CoA + FAD <=> trans-Hex-2-enoyl-CoA + FADH2 (R04751, EC 1.3.8.7, 1.3.8.8). Catalysed by acyl-CoA dehydrogenase: fadE13, fadE23, MSHI_23620, fadE4, fadE2, MSHI_35970, fadE1; long-chain-acyl-CoA dehydrogenase: fadE20.
22. trans-Hex-2-enoyl-CoA <=> (S)-Hydroxyhexanoyl-CoA. (S)-Hydroxyhexanoyl-CoA <=> trans-Hex-2-enoyl-CoA + H2O (R04749, EC 4.2.1.17). Catalysed by enoyl-CoA hydratase: echA8, echA17, echA12; 3-hydroxyacyl-CoA dehydrogenase / enoyl-CoA hydratase / 3-hydroxybutyryl-CoA epimerase: fadB.
23. (S)-Hydroxyhexanoyl-CoA <=> 3-Oxohexanoyl-CoA. (S)-Hydroxyhexanoyl-CoA + NAD+ <=> 3-Oxohexanoyl-CoA + NADH + H+ (R04748, EC 1.1.1.35). Catalysed by 3-hydroxyacyl-CoA dehydrogenase / enoyl-CoA hydratase / 3-hydroxybutyryl-CoA epimerase: fadB.
24. 3-Oxohexanoyl-CoA <=> Butanoyl-CoA + Acetyl-CoA. Acetyl-CoA + Butanoyl-CoA <=> CoA + 3-Oxohexanoyl-CoA (R01177, EC 2.3.1.16, 2.3.1.9). Catalysed by acetyl-CoA C-acetyltransferase: MSHI_00820, fadA3 (MSHI_02750), fadA4 (MSHI_05450), MSHI_13360, fadA2 (MSHI_32340), fadA6, MSHI_38940, ltp3 (MSHI_39170), fadA (MSHI_40970); acetyl-CoA acyltransferase: fadA6, MSHI_38940, MSHI_03500, ltp1, MSHI_40800.
25. Butanoyl-CoA <=> Crotonoyl-CoA. Butanoyl-CoA + FAD <=> FADH2 + Crotonoyl-CoA (R01175, EC 1.3.8.7). Catalysed by acyl-CoA dehydrogenase: fadE13, fadE23, MSHI_23620, fadE4, fadE2, MSHI_35970, fadE1.
26. Crotonoyl-CoA <=> (S)-3-Hydroxybutanoyl-CoA. (S)-3-Hydroxybutanoyl-CoA <=> Crotonoyl-CoA + H2O (R03026, EC 4.2.1.17). Catalysed by enoyl-CoA hydratase: echA8, echA17, echA12; 3-hydroxyacyl-CoA dehydrogenase / enoyl-CoA hydratase / 3-hydroxybutyryl-CoA epimerase: fadB.
27. (S)-3-Hydroxybutanoyl-CoA <=> Acetoacetyl-CoA. (S)-3-Hydroxybutanoyl-CoA + NAD+ <=> Acetoacetyl-CoA + NADH + H+ (R01975, EC 1.1.1.35). Catalysed by 3-hydroxyacyl-CoA dehydrogenase / enoyl-CoA hydratase / 3-hydroxybutyryl-CoA epimerase: fadB.
28. Acetoacetyl-CoA <=> Acetyl-CoA. 2 Acetyl-CoA <=> CoA + Acetoacetyl-CoA (R00238, EC 2.3.1.16, 2.3.1.9). Catalysed by acetyl-CoA C-acetyltransferase: MSHI_00820, fadA3, fadA4, MSHI_13360, fadA2, fadA6, MSHI_38940, ltp3, fadA; acetyl-CoA acyltransferase: fadA6, MSHI_38940, MSHI_03500, ltp1, MSHI_40800.

Meromycolic acid biosynthesis, initiation and elongation FAS II (KasA and KasB) (module M00886, complete in this genome):
1. Acetyl-CoA <=> Malonyl-CoA. ATP + Acetyl-CoA + HCO3- <=> ADP + Orthophosphate + Malonyl-CoA (R00742, EC 6.4.1.2). Catalysed by acetyl-CoA carboxylase biotin carboxyl carrier protein: MSHI_24510; acetyl-CoA/propionyl-CoA/long-chain acyl-CoA carboxylase, biotin carboxylase, biotin carboxyl carrier protein: accA3 (MSHI_25310); acetyl-CoA/propionyl-CoA carboxylase carboxyl transferase subunit: accD6 (MSHI_10150).
2. Malonyl-CoA + Acyl-carrier protein <=> Malonyl-[acyl-carrier protein]. Malonyl-CoA + Acyl-carrier protein <=> CoA + Malonyl-[acyl-carrier protein] (R01626, EC 2.3.1.39, 2.3.1.-). Catalysed by [acyl-carrier-protein] S-malonyltransferase: fabD (MSHI_10190), fabD2 (MSHI_27840); fatty acid synthase, bacteria type: fas.
3. Long-chain acyl-CoA + Malonyl-[acyl-carrier protein] => Long-chain 3-oxoacyl-[acyl-carrier protein]. Long-chain acyl-CoA + Malonyl-[acyl-carrier protein] <=> Long-chain 3-oxoacyl-[acyl-carrier protein] + CoA + CO2 (R13257, EC 2.3.1.301). Catalysed by mycobacterial beta-ketoacyl-[acyl-carrier protein] synthase III: fabH (MSHI_29050).
4. From the product of step 2: Long-chain acyl-[acyl-carrier protein] + Malonyl-[acyl-carrier protein] => Long-chain 3-oxoacyl-[acyl-carrier protein]. Long-chain acyl-[acyl-carrier protein] + Malonyl-[acyl-carrier protein] <=> Long-chain 3-oxoacyl-[acyl-carrier protein] + CO2 + Acyl-carrier protein (R13258, EC 2.3.1.293). Catalysed by meromycolic acid 3-oxoacyl-[acyl-carrier protein] synthase I: kasA (MSHI_10170).
5. Long-chain 3-oxoacyl-[acyl-carrier protein] => Long-chain (3R)-3-hydroxyacyl-[acyl-carrier protein]. Long-chain (3R)-3-hydroxyacyl-[acyl-carrier protein] + NADP+ <=> Long-chain 3-oxoacyl-[acyl-carrier protein] + NADPH + H+ (R13259, EC 1.1.1.-). Catalysed by meromycolic acid 3-oxoacyl-[acyl-carrier protein] reductase: fabG1 (MSHI_17270).
6. Long-chain (3R)-3-hydroxyacyl-[acyl-carrier protein] => Long-chain trans-2-enoyl-[acyl-carrier protein]. Long-chain (3R)-3-hydroxyacyl-[acyl-carrier protein] <=> Long-chain trans-2-enoyl-[acyl-carrier protein] + H2O (R13260, EC 4.2.1.-). Catalysed by meromycolic acid (3R)-3-hydroxyacyl-[acyl-carrier protein] dehydratase HadA: MSHI_28060; meromycolic acid (3R)-3-hydroxyacyl-[acyl-carrier protein] dehydratase HadB: hadB (MSHI_28050).
7. Long-chain trans-2-enoyl-[acyl-carrier protein] => Long-chain acyl-[acyl-carrier protein]. Long-chain acyl-[acyl-carrier protein] + NAD+ <=> Long-chain trans-2-enoyl-[acyl-carrier protein] + NADH + H+ (R13261, EC 1.3.1.118). Catalysed by meromycolic acid enoyl-[acyl-carrier protein] reductase: inhA (MSHI_17260).
8. From the product of step 2: Very-long-chain acyl-[acyl-carrier protein] + Malonyl-[acyl-carrier protein] => Very-long-chain 3-oxoacyl-[acyl-carrier protein]. Very-long-chain acyl-[acyl-carrier protein] + Malonyl-[acyl-carrier protein] <=> Very-long-chain 3-oxoacyl-[acyl-carrier protein] + CO2 + Acyl-carrier protein (R13262, EC 2.3.1.293). Catalysed by meromycolic acid 3-oxoacyl-[acyl-carrier protein] synthase I: kasA.
9. Very-long-chain 3-oxoacyl-[acyl-carrier protein] => Very-long-chain (3R)-3-hydroxyacyl-[acyl-carrier protein]. Very-long-chain (3R)-3-hydroxyacyl-[acyl-carrier protein] + NADP+ <=> Very-long-chain 3-oxoacyl-[acyl-carrier protein] + NADPH + H+ (R13263, EC 1.1.1.-). Catalysed by meromycolic acid 3-oxoacyl-[acyl-carrier protein] reductase: fabG1.
10. Very-long-chain (3R)-3-hydroxyacyl-[acyl-carrier protein] => Very-long-chain trans-2-enoyl-[acyl-carrier protein]. Very-long-chain (3R)-3-hydroxyacyl-[acyl-carrier protein] <=> Very-long-chain trans-2-enoyl-[acyl-carrier protein] + H2O (R13264, EC 4.2.1.-). Catalysed by meromycolic acid (3R)-3-hydroxyacyl-[acyl-carrier protein] dehydratase HadA: MSHI_28060; meromycolic acid (3R)-3-hydroxyacyl-[acyl-carrier protein] dehydratase HadB: hadB.
11. Very-long-chain trans-2-enoyl-[acyl-carrier protein] => Very-long-chain acyl-[acyl-carrier protein]. Very-long-chain acyl-[acyl-carrier protein] + NAD+ <=> Very-long-chain trans-2-enoyl-[acyl-carrier protein] + NADH + H+ (R13265, EC 1.3.1.118). Catalysed by meromycolic acid enoyl-[acyl-carrier protein] reductase: inhA.
12. From the product of step 2: Ultra-long-chain mono-unsaturated acyl-[acyl-carrier protein] + Malonyl-[acyl-carrier protein] <=> Ultra-long-chain mono-unsaturated 3-oxo-fatty acyl-[acyl-carrier protein]. Ultra-long-chain mono-unsaturated acyl-[acyl-carrier protein] + Malonyl-[acyl-carrier protein] <=> Ultra-long-chain mono-unsaturated 3-oxo-fatty acyl-[acyl-carrier protein] + CO2 + Acyl-carrier protein (R13266, EC 2.3.1.293). Catalysed by meromycolic acid 3-oxoacyl-[acyl-carrier protein] synthase I: kasA.
13. Ultra-long-chain mono-unsaturated 3-oxo-fatty acyl-[acyl-carrier protein] <=> Ultra-long-chain mono-unsaturated (3R)-3-hydroxyacyl-[acyl-carrier protein]. Ultra-long-chain mono-unsaturated (3R)-3-hydroxyacyl-[acyl-carrier protein] + NADP+ <=> Ultra-long-chain mono-unsaturated 3-oxo-fatty acyl-[acyl-carrier protein] + NADPH + H+ (R13267, EC 1.1.1.-). Catalysed by meromycolic acid 3-oxoacyl-[acyl-carrier protein] reductase: fabG1.
14. Ultra-long-chain mono-unsaturated (3R)-3-hydroxyacyl-[acyl-carrier protein] <=> Ultra-long-chain mono-unsaturated trans-2-enoyl-[acyl-carrier protein]. Ultra-long-chain mono-unsaturated (3R)-3-hydroxyacyl-[acyl-carrier protein] <=> Ultra-long-chain mono-unsaturated trans-2-enoyl-[acyl-carrier protein] + H2O (R13268, EC 4.2.1.-). Catalysed by meromycolic acid (3R)-3-hydroxyacyl-[acyl-carrier protein] dehydratase HadA: MSHI_28060; meromycolic acid (3R)-3-hydroxyacyl-[acyl-carrier protein] dehydratase HadB: hadB.
15. Ultra-long-chain mono-unsaturated trans-2-enoyl-[acyl-carrier protein] <=> Ultra-long-chain mono-unsaturated acyl-[acyl-carrier protein]. Ultra-long-chain mono-unsaturated acyl-[acyl-carrier protein] + NAD+ <=> Ultra-long-chain mono-unsaturated trans-2-enoyl-[acyl-carrier protein] + NADH + H+ (R13269, EC 1.3.1.118). Catalysed by meromycolic acid enoyl-[acyl-carrier protein] reductase: inhA.
16. From the product of step 2: Ultra-long-chain di-unsaturated acyl-[acyl-carrier protein] + Malonyl-[acyl-carrier protein] <=> Ultra-long-chain di-unsaturated 3-oxo-fatty acyl-[acyl-carrier protein]. Ultra-long-chain di-unsaturated acyl-[acyl-carrier protein] + Malonyl-[acyl-carrier protein] <=> Ultra-long-chain di-unsaturated 3-oxo-fatty acyl-[acyl-carrier protein] + CO2 + Acyl-carrier protein (R13270, EC 2.3.1.294). Catalysed by meromycolic acid 3-oxoacyl-[acyl-carrier protein] synthase II: kasB (MSHI_10160).
17. Ultra-long-chain di-unsaturated 3-oxo-fatty acyl-[acyl-carrier protein] <=> Ultra-long-chain di-unsaturated (3R)-3-hydroxyacyl-[acyl-carrier protein]. Ultra-long-chain di-unsaturated (3R)-3-hydroxyacyl-[acyl-carrier protein] + NADP+ <=> Ultra-long-chain di-unsaturated 3-oxo-fatty acyl-[acyl-carrier protein] + NADPH + H+ (R13271, EC 1.1.1.-). Catalysed by meromycolic acid 3-oxoacyl-[acyl-carrier protein] reductase: fabG1.
18. Ultra-long-chain di-unsaturated (3R)-3-hydroxyacyl-[acyl-carrier protein] <=> Ultra-long-chain di-unsaturated trans-2-enoyl-[acyl-carrier protein]. Ultra-long-chain di-unsaturated (3R)-3-hydroxyacyl-[acyl-carrier protein] <=> Ultra-long-chain di-unsaturated trans-2-enoyl-[acyl-carrier protein] + H2O (R13272, EC 4.2.1.-). Catalysed by meromycolic acid (3R)-3-hydroxyacyl-[acyl-carrier protein] dehydratase HadB: hadB; meromycolic acid (3R)-3-hydroxyacyl-[acyl-carrier protein] dehydratase HadC: MSHI_28040; meromycolic acid (3R)-3-hydroxyacyl-[acyl-carrier protein] dehydratase HadD: MSHI_29340.
19. Ultra-long-chain di-unsaturated trans-2-enoyl-[acyl-carrier protein] <=> Ultra-long-chain di-unsaturated acyl-[acyl-carrier protein]. Ultra-long-chain di-unsaturated acyl-[acyl-carrier protein] + NAD+ <=> Ultra-long-chain di-unsaturated trans-2-enoyl-[acyl-carrier protein] + NADH + H+ (R13273, EC 1.3.1.118). Catalysed by meromycolic acid enoyl-[acyl-carrier protein] reductase: inhA.

Citrate cycle (TCA cycle, Krebs cycle) (module M00009, complete in this genome):
1. Acetyl-CoA + Oxaloacetate <=> Citrate. Citrate + CoA <=> Acetyl-CoA + H2O + Oxaloacetate (R00351, EC 2.3.3.1, 2.3.3.5). Catalysed by citrate synthase: citA (MSHI_00530), gltA2 (MSHI_00580); 2-methylcitrate synthase: prpc (MSHI_03410).
2. Citrate <=> Isocitrate. Citrate <=> cis-Aconitate + H2O (R01325, EC 4.2.1.3). Catalysed by aconitate hydratase A / 2-methylisocitrate dehydratase: acn (MSHI_17340). Then: Isocitrate <=> cis-Aconitate + H2O (R01900, EC 4.2.1.3). Catalysed by aconitate hydratase A / 2-methylisocitrate dehydratase: acn. Alternatively: Citrate <=> Isocitrate (R01324, EC 4.2.1.3). Catalysed by aconitate hydratase A / 2-methylisocitrate dehydratase: acn.
3. Isocitrate <=> 2-Oxoglutarate. Isocitrate + NADP+ <=> Oxalosuccinate + NADPH + H+ (R01899, EC 1.1.1.42). Catalysed by isocitrate dehydrogenase: icd2 (MSHI_35980). Then: Oxalosuccinate <=> 2-Oxoglutarate + CO2 (R00268, EC 1.1.1.42). Catalysed by isocitrate dehydrogenase: icd2. Alternatively: Isocitrate + NADP+ <=> 2-Oxoglutarate + CO2 + NADPH + H+ (R00267, EC 1.1.1.42). Catalysed by isocitrate dehydrogenase: icd2.
4. 2-Oxoglutarate + Enzyme N6-(lipoyl)lysine => [Dihydrolipoyllysine-residue succinyltransferase] S-succinyldihydrolipoyllysine. 2-Oxoglutarate + Thiamin diphosphate <=> 3-Carboxy-1-hydroxypropyl-ThPP + CO2 (R00621, EC 1.2.4.2). Catalysed by multifunctional 2-oxoglutarate metabolism enzyme: kgd (MSHI_04480). Then: 3-Carboxy-1-hydroxypropyl-ThPP + Enzyme N6-(lipoyl)lysine <=> [Dihydrolipoyllysine-residue succinyltransferase] S-succinyldihydrolipoyllysine + Thiamin diphosphate (R03316, EC 1.2.4.2). Catalysed by multifunctional 2-oxoglutarate metabolism enzyme: kgd. Alternatively: 2-Oxoglutarate + Enzyme N6-(lipoyl)lysine <=> [Dihydrolipoyllysine-residue succinyltransferase] S-succinyldihydrolipoyllysine + CO2 (R01700, EC 1.2.4.2). Catalysed by multifunctional 2-oxoglutarate metabolism enzyme: kgd.
5. [Dihydrolipoyllysine-residue succinyltransferase] S-succinyldihydrolipoyllysine => Succinyl-CoA + Enzyme N6-(dihydrolipoyl)lysine. Succinyl-CoA + Enzyme N6-(dihydrolipoyl)lysine <=> CoA + [Dihydrolipoyllysine-residue succinyltransferase] S-succinyldihydrolipoyllysine (R02570, EC 2.3.1.61). Catalysed by multifunctional 2-oxoglutarate metabolism enzyme: kgd.
6. Enzyme N6-(dihydrolipoyl)lysine <=> Enzyme N6-(lipoyl)lysine. Enzyme N6-(dihydrolipoyl)lysine + NAD+ <=> Enzyme N6-(lipoyl)lysine + NADH + H+ (R07618, EC 1.8.1.4). Catalysed by dihydrolipoyl dehydrogenase: lpdC (MSHI_29750).
Alternative to steps 4-5: 2-Oxoglutarate <=> Succinyl-CoA. 2 Reduced ferredoxin + Succinyl-CoA + CO2 + 2 H+ <=> 2 Oxidized ferredoxin + 2-Oxoglutarate + CoA (R01197, EC 1.2.7.11, 1.2.7.3). Catalysed by 2-oxoglutarate/2-oxoacid ferredoxin oxidoreductase subunit alpha: korA (MSHI_07600); 2-oxoglutarate/2-oxoacid ferredoxin oxidoreductase subunit beta: korB (MSHI_07610).
7. Succinyl-CoA <=> Succinate. ATP + Succinate + CoA <=> ADP + Orthophosphate + Succinyl-CoA (R00405, EC 6.2.1.5). Catalysed by succinyl-CoA synthetase alpha subunit: sucD (MSHI_01420); succinyl-CoA synthetase beta subunit: sucC (MSHI_01410).
8. Succinate <=> Fumarate. Quinone + Succinate <=> Hydroquinone + Fumarate (R02164, EC 1.3.5.1). Catalysed by succinate dehydrogenase flavoprotein subunit: sdhA (MSHI_25680), MSHI_32300; succinate dehydrogenase iron-sulfur subunit: sdhB (MSHI_25690), MSHI_32310; succinate dehydrogenase cytochrome b subunit: sdhC (MSHI_25660); succinate dehydrogenase membrane anchor subunit: sdhD (MSHI_25670); succinate dehydrogenase flavoprotein subunit: frdA (MSHI_16380); succinate dehydrogenase iron-sulfur subunit: MSHI_16370; succinate dehydrogenase subunit C: MSHI_16360; succinate dehydrogenase subunit D: frdD (MSHI_16350).
9. Fumarate <=> (S)-Malate. (S)-Malate <=> Fumarate + H2O (R01082, EC 4.2.1.2). Catalysed by fumarate hydratase, class II: fumC (MSHI_03030).
10. (S)-Malate <=> Oxaloacetate. (S)-Malate + NAD+ <=> Oxaloacetate + NADH + H+ (R00342, EC 1.1.1.37). Catalysed by malate dehydrogenase: mdh (MSHI_04430). Alternatively: (S)-Malate + Quinone <=> Oxaloacetate + Hydroquinone (R00361, EC 1.1.5.4). Catalysed by malate dehydrogenase (quinone): mqo (MSHI_22020).

De novo purine biosynthesis, PRPP + glutamine => IMP (module M00048, complete in this genome):
1. 5-Phospho-alpha-D-ribose 1-diphosphate + L-Glutamine <=> 5-Phosphoribosylamine. 5-Phosphoribosylamine + Diphosphate + L-Glutamate <=> L-Glutamine + 5-Phospho-alpha-D-ribose 1-diphosphate + H2O (R01072, EC 2.4.2.14). Catalysed by amidophosphoribosyltransferase: purF (MSHI_40290).
2. 5-Phosphoribosylamine <=> 5'-Phosphoribosylglycinamide. ATP + 5-Phosphoribosylamine + Glycine <=> ADP + Orthophosphate + 5'-Phosphoribosylglycinamide (R04144, EC 6.3.4.13). Catalysed by phosphoribosylamine---glycine ligase: purD (MSHI_40010).
3. 5'-Phosphoribosylglycinamide <=> 5'-Phosphoribosyl-N-formylglycinamide. 10-Formyltetrahydrofolate + 5'-Phosphoribosylglycinamide <=> Tetrahydrofolate + 5'-Phosphoribosyl-N-formylglycinamide (R04325, EC 2.1.2.2). Catalysed by phosphoribosylglycinamide formyltransferase 1: purN (MSHI_01460). Alternatively: Formate + ATP + 5'-Phosphoribosylglycinamide <=> ADP + Orthophosphate + 5'-Phosphoribosyl-N-formylglycinamide (R06974, EC 6.3.1.21). Catalysed by phosphoribosylglycinamide formyltransferase 2: purT (MSHI_30670).
